Cardiolipin Biosynthesis CL(22:0/22:0/22:0/22:0) (SMP0100041, PW101064)

Organism: Drosophila melanogaster
Category: Metabolic

Summary:
Cardiolipin (CL) is an important component of the inner mitochondrial membrane where it constitutes about 20% of the total lipid composition. It is essential for the optimal function of numerous enzymes that are involved in mitochondrial energy metabolism (Wikipedia). Cardiolipin biosynthesis occurs mainly in the mitochondria, but there also exists an alternative synthesis route for CDP-diacylglycerol that takes place in the endoplasmic reticulum. This second route may supplement this pathway. All membrane-localized enzymes are coloured dark green in the image. First, dihydroxyacetone phosphate (or glycerone phosphate) from glycolysis is used by the cytosolic enzyme glycerol-3-phosphate dehydrogenase [NAD(+)] to synthesize sn-glycerol 3-phosphate. Second, the mitochondrial outer membrane enzyme glycerol-3-phosphate acyltransferase esterifies an acyl-group to the sn-1 position of sn-glycerol 3-phosphate to form 1-acyl-sn-glycerol 3-phosphate (lysophosphatidic acid or LPA). Third, the enzyme 1-acyl-sn-glycerol-3-phosphate acyltransferase converts LPA into phosphatidic acid (PA or 1,2-diacyl-sn-glycerol 3-phosphate) by esterifying an acyl-group to the sn-2 position of the glycerol backbone. PA is then transferred to the inner mitochondrial membrane to continue cardiolipin synthesis. Fourth, magnesium-dependent phosphatidate cytidylyltransferase catalyzes the conversion of PA into CDP-diacylglycerol. Fifth, CDP-diacylglycerol--glycerol-3-phosphate 3-phosphatidyltransferase synthesizes phosphatidylglycerophosphate (PGP). Sixth, phosphatidylglycerophosphatase and protein-tyrosine phosphatase dephosphorylates PGP to form phosphatidylglycerol (PG). Last, cardiolipin synthase catalyzes the synthesis of cardiolipin by transferring a phosphatidyl group from a second CDP-diacylglycerol to PG. It requires a divalent metal cation cofactor.

Steps:
1. NADH + Dihydroxyacetone phosphate + Hydrogen Ion => NAD + Glycerol 3-phosphate; catalyst: Glycerol-3-phosphate dehydrogenase [NAD(+)], cytoplasmic (Gpdh)
2. Docosanoyl-CoA + Glycerol 3-phosphate => Coenzyme A + LPA(22:0/0:0); catalyst: BcDNA.GH07066 (mino)
3. Docosanoyl-CoA + LPA(22:0/0:0) => PA(22:0/22:0) + Coenzyme A; catalyst: 1-acyl-sn-glycerol-3-phosphate acyltransferase (Agpat1)
4. Transport: PA(22:0/22:0) [Mitochondrial Outer Membrane] => PA(22:0/22:0) [Mitochondrial Inner Membrane]
5. PA(22:0/22:0) + Cytidine triphosphate => Pyrophosphate + CDP-DG(22:0/22:0); catalyst: Phosphatidate cytidylyltransferase (CdsA-RA); EC 2.7.7.41
6. Glycerol 3-phosphate + CDP-DG(22:0/22:0) => Cytidine monophosphate + PGP(22:0/22:0); catalyst: CDP-diacylglycerol--glycerol-3-phosphate 3-phosphatidyltransferase (PL D); EC 2.7.8.5
7. Water + PGP(22:0/22:0) => PG(22:0/22:0) + Phosphate; catalyst: Phosphatidylglycerophosphatase and protein-tyrosine phosphatase 1 (PTPMT1)
8. PG(22:0/22:0) + CDP-DG(22:0/22:0) => Cytidine monophosphate + CL(22:0/22:0/22:0/22:0); catalyst: Probable cardiolipin synthase (CMP-forming) (CLS)

Linked pathways:
Glycolysis via Dihydroxyacetone phosphate

Proteins:
Phosphatidate cytidylyltransferase (CdsA-RA, B6IDT4); BcDNA.GH07066 (mino, Q9Y137); 1-acyl-sn-glycerol-3-phosphate acyltransferase (Agpat1, Q9VYJ4); Glycerol-3-phosphate dehydrogenase [NAD(+)], cytoplasmic (Gpdh, Q9VML0); CDP-diacylglycerol--glycerol-3-phosphate 3-phosphatidyltransferase (PL D, Q9VE36); Phosphatidylglycerophosphatase and protein-tyrosine phosphatase 1 (PTPMT1, Q9VCI6); Probable cardiolipin synthase (CMP-forming) (CLS, Q9VBN4)

Metabolites:
CDP-DG(22:0/22:0); CL(22:0/22:0/22:0/22:0); Coenzyme A; Cytidine monophosphate; Cytidine triphosphate; Dihydroxyacetone phosphate; Docosanoyl-CoA; Glycerol 3-phosphate; Hydrogen Ion; LPA(22:0/0:0); NAD; NADH; PA(22:0/22:0); PG(22:0/22:0); PGP(22:0/22:0); Phosphate; Pyrophosphate; Water